Pyruvate metabolism in Weissella koreensis
Subsystem of 165096.0 (lanl/friendlyNets), a genome-scale metabolic model of Weissella koreensis. It holds 4 reactions and 4 genes.
The model file names no subsystems; reactions are grouped by the subsystem or pathway that their identifiers have in BiGG, VMH, KEGG or MetaCyc, so a group may be only a fragment of its pathway.

1. (R)-Lactate:NAD+ oxidoreductase (rxn00500_c0), EC 1.1.1.28
   D-Lactate + NAD <-> NADH + Pyruvate + H+  (cytosol)
   Genes: WP_006846001.1 or WP_104914544.1

2. Pyruvate:oxygen 2-oxidoreductase (phosphorylating) (rxn00152_c0), EC 1.2.3.3
   O2 + Phosphate + Pyruvate + H+ -> CO2 + H2O2 + Acetylphosphate  (cytosol)
   Genes: WP_104914380.1

3. (S)-Lactate:ferricytochrome-c 2-oxidoreductase (rxn00145_c0), EC 1.1.2.3
   2 Cytochrome c2+ + Pyruvate + 2 H+ -> 2 Cytochrome c3+ + L-Lactate  (cytosol)

4. (S)-malate:NAD+ oxidoreductase (decarboxylating) (rxn00159_c0), EC 1.1.1.38, 1.1.1.39
   L-Malate + NAD -> NADH + CO2 + Pyruvate  (cytosol)
   Genes: WP_104914710.1